One subsystem of AGORA2 Enterococcus faecalis SF6375, a genome-scale metabolic model of Enterococcus faecalis SF6375, version 2.01: 58 reactions and 27 genes.

1. CDP-glycerol polyglycerophosphate glycerophosphotransferase
   N-Acetyl-beta-D-mannosaminyl-1,4-N-acetyl-D- glucosaminyldiphosphoundecaprenol + 45 CDPglycerol <=> 45 CMP + 45 proton + Prenol-45n teichoic acid  (cytosol)
   Genes: unknown gene and WM1_RS09270

2. D-alanine-polyphosphoribitol ligase
   45 D-alanine + 45 ATP + Prenol-45n teichoic acid => 45 AMP + 45 Water + 45 Diphosphate + Prenol-45n teichoic acid-alanine substituted  (cytosol)
   Genes: WM1_RS15745 and WM1_RS15730 and WM1_RS15740 and WM1_RS15735

3. Teichoic acid D-alanine substituted export
   Peptidoglycan polymer (n-1 subunits) + Prenol-45n teichoic acid-alanine substituted <=> glycerol teichoic acid (n=45), linked, D-ala substituted + Undecaprenyl phosphate  (cytosol)
   Genes: WM1_RS13395 and WM1_RS13400

4. UDP-N-acetylglucosamine:undecaprenylphosphate N-acetylglucosamine -1-phosphate transferase, EC 2.7.8.33
   UDP-N-acetyl-alpha-D-glucosamine(2-) + Undecaprenyl phosphate => UMP + Undecaprenyl diphospho N-acetyl-glucosamine  (cytosol)
   Genes: WM1_RS13455

5. Minor teichoic acid synthesis (n=30)
   Water + 30 UDP-N-acetyl-D-galactosamine(2-) + 30 UDPglucose <=> minor teichoic acid (acetylgalactosamine glucose phosphate, n=30) + 30 UDP + 30 UMP  (cytosol)

6. phospho-N-acetylmuramoyl-pentapeptide-transferase (gamma-glutamate), EC 2.7.8.13
   UDP-N-acetylmuramoyl-L-alanyl-gamma-D-glutamyl-L-lysyl-D-alanyl-D-alanine + Undecaprenyl phosphate => Undecaprenyl-diphospho-N-acetylmuramoyl-L-alanyl-gamma-D-glutamyl-L-lysyl-D-alanyl-D-alanine + UMP  (cytosol)
   Genes: WM1_RS08315

7. UDP-N-acetylglucosamine-N-acetylmuramyl-(pentapeptide)pyrophosphoryl-undecaprenol N-acetylglucosamine transferase, EC 2.4.1.227
   Undecaprenyl-diphospho-N-acetylmuramoyl-L-alanyl-gamma-D-glutamyl-L-lysyl-D-alanyl-D-alanine + UDP-N-acetyl-alpha-D-glucosamine(2-) => proton + Undecaprenyl-diphospho-N-acetylmuramoyl-(N-acetylglucosamine)-L-alanyl-gamma-D-glutamyl-L-lysyl-D-alanyl-D-alanine + UDP  (cytosol)
   Genes: WM1_RS08325

8. glutamine synthetase (uaaGgla), EC 6.3.1.2
   ATP + Ammonium + Undecaprenyl-diphospho-N-acetylmuramoyl-(N-acetylglucosamine)-L-alanyl-gamma-D-glutamyl-L-lysyl-D-alanyl-D-alanine => ADP + proton + hydrogenphosphate + Undecaprenyl-diphospho-N-acetylmuramoyl-(N-acetylglucosamine)-L-alanyl-D-isoglutaminyl-L-lysyl-D-alanyl-D-alanine  (cytosol)
   Genes: WM1_RS13295

9. phospho-N-acetylmuramoyl-pentapeptide-transferase (meso-2,6-diaminopimelate), EC 2.7.8.13
   Undecaprenyl phosphate + UDP-N-acetylmuramoyl-L-alanyl-D-glutamyl-meso-2,6-diaminopimeloyl-D-alanyl-D-alanine => Undecaprenyl-diphospho-N-acetylmuramoyl-L-alanyl-D-glutamyl-meso-2,6-diaminopimeloyl-D-alanyl-D-alanine + UMP  (cytosol)
   Genes: WM1_RS08315

10. UDP-N-acetylglucosamine-N-acetylmuramyl-(pentapeptide)pyrophosphoryl-undecaprenol N-acetylglucosamine transferase, EC 2.4.1.227
   UDP-N-acetyl-alpha-D-glucosamine(2-) + Undecaprenyl-diphospho-N-acetylmuramoyl-L-alanyl-D-glutamyl-meso-2,6-diaminopimeloyl-D-alanyl-D-alanine => proton + Undecaprenyl-diphospho-N-acetylmuramoyl-(N-acetylglucosamine)-L-ala-D-glu-meso-2,6-diaminopimeloyl-D-ala-D-ala + UDP  (cytosol)
   Genes: WM1_RS08325

11. glutamine synthetase (uaagmda), EC 6.3.1.2
   ATP + Ammonium + Undecaprenyl-diphospho-N-acetylmuramoyl-(N-acetylglucosamine)-L-ala-D-glu-meso-2,6-diaminopimeloyl-D-ala-D-ala => ADP + proton + hydrogenphosphate + Undecaprenyl-diphospho-N-acetylmuramoyl-(N-acetylglucosamine)-L-alanyl-D-glutaminyl-meso-2,6-diaminopimeloyl-D-alanyl-D-alanine  (cytosol)
   Genes: WM1_RS13295

12. Peptidoglycan subunit synthesis
   Peptidoglycan polymer (n-1 subunits) + proton + Undecaprenyl-diphospho-N-acetylmuramoyl-(N-acetylglucosamine)-L-ala-D-glu-meso-2,6-diaminopimeloyl-D-ala-D-ala => Peptidoglycan polymer (n subunits) + Carbon dioxide + Undecaprenyl diphosphate  (cytosol)
   Genes: WM1_RS06465 or WM1_RS09150

13. undecaprenyl-diphosphatase, EC 3.6.1.27
   Water + Undecaprenyl diphosphate => proton + hydrogenphosphate + Undecaprenyl phosphate  (cytosol)
   Genes: WM1_RS17800 or WM1_RS14170

14. Teichoic acid glucose substituted export
   Peptidoglycan polymer (n-1 subunits) + Prenol-45n teichoic acid-glucose substituted <=> glycerol teichoic acid (n=45), linked, glucose substituted + Undecaprenyl phosphate  (cytosol)
   Genes: WM1_RS13400 and WM1_RS13395

15. Teichoic acid unsubstituted export
   Peptidoglycan polymer (n-1 subunits) + Prenol-45n teichoic acid <=> glycerol teichoic acid (n=45), linked, unsubstituted + Undecaprenyl phosphate  (cytosol)
   Genes: WM1_RS13400 and WM1_RS13395

16. Polyglycerol-phosphate alpha-glucosyltransferase
   Prenol-45n teichoic acid + 45 UDPglucose <=> 45 proton + Prenol-45n teichoic acid-glucose substituted + 45 UDP  (cytosol)

17. Ethanolamine ammonia-lyase, EC 4.3.1.7
   Ethanolamine => Acetaldehyde + Ammonium  (cytosol)
   Genes: WM1_RS11180 or WM1_RS11175

18. glucosamine-1-phosphate N-acetyltransferase, EC 2.3.1.157
   Acetyl-CoA + D-Glucosamine 1-phosphate => N-Acetyl-D-glucosamine 1-phosphate + Coenzyme A + proton  (cytosol)
   Genes: 1169280.3.114_5_4.peg

19. glutamine synthetase (uaaAgld), EC 6.3.1.2
   ATP + Ammonium + Undecaprenyl-diphospho-N-acetylmuramoyl-(N-acetylglucosamine)-L-alanyl-D-glutamyl-L-lysyl-D-alanyl-D-alanine => ADP + proton + hydrogenphosphate + Undecaprenyl-diphospho-N-acetylmuramoyl-(N-acetylglucosamine)-L-alanyl-D-glutaminyl-L-lysyl-D-alanyl-D-alanine  (cytosol)
   Genes: WM1_RS13295

20. Hexadecanoyl(palmitoyl)-glycerol-3-phosphate O-acyltransferase
   Glycerol 3-phosphate + fa6coa,Iso-C16:0 CoA Isohexadecanoyl-CoA <=> 1-hexadecanoyl-sn-glycerol 3-phosphate + Coenzyme A  (cytosol)
   Genes: WM1_RS18825 and unknown gene

21. isoheptadecanoyl-UDP-glucosyltransferase (monoglucosyl)
   1,2-Diisoheptadecanoyl-sn-glycerol + UDPglucose <=> proton + Monoglucosyl-1,2 diisoheptadecanoylglycerol + UDP  (cytosol)

22. isoheptadecanoyl-UDP-glucosyltransferase (diglucosyl)
   Monoglucosyl-1,2 diisoheptadecanoylglycerol + UDPglucose <=> Diglucosyl-1,2 diisoheptadecanoylglycerol + proton + UDP  (cytosol)

23. isoheptadecanoyl-lipoteichoic acid synthesis (n=24), linked, unsubstituted, EC 2.7.8.12
   24 CDPglycerol + Diglucosyl-1,2 diisoheptadecanoylglycerol <=> 24 CMP + 24 proton + Isoheptadecanoyllipoteichoic acid (n=24), linked, unsubstituted  (cytosol)

24. Isoheptadecanoyl-lipoteichoic acid synthesis n=24 linked glucose substituted
   Isoheptadecanoyllipoteichoic acid (n=24), linked, unsubstituted + 24 UDPglucose <=> 24 proton + Isoheptadecanoyllipoteichoic acid (n=24), linked, glucose substituted + 24 UDP  (cytosol)

25. Isoheptadecanoyl-lipoteichoic acid synthesis n=24 unlinked D-alanine substituted
   24 D-alanine + 24 ATP + Isoheptadecanoyllipoteichoic acid (n=24), linked, unsubstituted => 24 AMP + 24 Water + Isoheptadecanoyllipoteichoic acid (n=24), linked, D-alanine substituted + 24 Diphosphate  (cytosol)
   Genes: WM1_RS15730

26. isoheptadecanoyl-lipoteichoic acid synthesis (n=24), linked, N-acetylglucosamine substituted, EC 2.7.8.-
   Isoheptadecanoyllipoteichoic acid (n=24), linked, unsubstituted + 24 UDP-N-acetyl-alpha-D-glucosamine(2-) <=> 24 proton + Isoheptadecanoyllipoteichoic acid (n=24), linked, N-acetyl-D-glucosamine + 24 UDP  (cytosol)
   Genes: WM1_RS13455

27. phosphoglucosamine mutase, EC 5.4.2.10
   D-Glucosamine 1-phosphate <=> D-Glucosamine 6-phosphate  (cytosol)
   Genes: 1169280.3.1775_3.peg or 1169280.3.1939_3.peg or 1169280.3.417_3.peg

28. Stearoyl-glycerol-3-phosphate O-acyltransferase
   Glycerol 3-phosphate + Stearoyl-CoA (n-C18:0CoA) => 1-octadecanoyl-sn-glycerol 3-phosphate + Coenzyme A  (cytosol)
   Genes: unknown gene and WM1_RS18825

29. Stearoyl-UDP-glucosyltransferase monoglucosyl
   1,2-Diacyl-sn-glycerol (dioctadecanoyl, n-C18:0) + UDPglucose => proton + Monoglucosyl-1,2 distearoylglycerol + UDP  (cytosol)

30. Stearoyl-UDP-glucosyltransferase diglucosyl
   Monoglucosyl-1,2 distearoylglycerol + UDPglucose => Diglucosyl-1,2 distearoylglycerol + proton + UDP  (cytosol)

31. stearoyl-lipoteichoic acid synthesis (n=24), linked, unsubstituted, EC 2.7.8.12
   24 CDPglycerol + Diglucosyl-1,2 distearoylglycerol <=> 24 CMP + 24 proton + Stearoyllipoteichoic acid (n=24), linked, unsubstituted  (cytosol)

32. Stearoyl-lipoteichoic acsd synthesis n=24 linked glucose substituted
   Stearoyllipoteichoic acid (n=24), linked, unsubstituted + 24 UDPglucose <=> 24 proton + Stearoyllipoteichoic acid (n=24), linked, glucose substituted + 24 UDP  (cytosol)

33. Stearoyl-lipoteichoic acid synthesis n=24 unlinked D-alanine substituted
   24 D-alanine + 24 ATP + Stearoyllipoteichoic acid (n=24), linked, unsubstituted => 24 AMP + 24 Water + 24 Diphosphate + Stearoyllipoteichoic acid (n=24), linked, D-alanine substituted  (cytosol)
   Genes: WM1_RS15730

34. stearoyl-lipoteichoic acid synthesis (n=24), linked, N-acetylglucosamine substituted, EC 2.7.8.-
   Stearoyllipoteichoic acid (n=24), linked, unsubstituted + 24 UDP-N-acetyl-alpha-D-glucosamine(2-) <=> 24 proton + Stearoyllipoteichoic acid (n=24), linked, N-acetyl-D-glucosamine + 24 UDP  (cytosol)
   Genes: WM1_RS13455

35. Tetradecanoyl-CoA(myristoyl)-glycerol-3-phosphate O-acyltransferase
   Glycerol 3-phosphate + Tetradecanoyl-CoA (n-C14:0CoA) <=> 1-tetradecanoyl-sn-glycerol 3-phosphate + Coenzyme A  (cytosol)
   Genes: WM1_RS18825 and unknown gene

36. DTDP-4-Dehydrorhamnose 3, 5-Epimerase, EC 5.1.3.13
   dTDP-4-dehydro-6-deoxy-alpha-D-glucose(2-) => dTDP-4-dehydro-6-deoxy-L-mannose(2-)  (cytosol)
   Genes: WM1_RS13430

37. anteisoheptadecanoyl-lipoteichoic acid synthesis (n=24), linked, unsubstituted, EC 2.7.8.12
   24 CDPglycerol + Diglucosyl-1,2 dianteisoheptadecanoylglycerol <=> Anteisoheptadecanoyllipoteichoic acid (n=24), linked, unsubstituted + 24 CMP + 24 proton  (cytosol)

38. Anteisoheptadecanoyl-lipoteichoic acid synthesis n=24 linked glucose substituted
   Anteisoheptadecanoyllipoteichoic acid (n=24), linked, unsubstituted + 24 UDPglucose <=> Anteisoheptadecanoyllipoteichoic acid (n=24), linked, glucose substituted + 24 proton + 24 UDP  (cytosol)

39. Anteisoheptadecanoyl-lipoteichoic acid synthesis n=24 unlinked D-alanine substituted
   Anteisoheptadecanoyllipoteichoic acid (n=24), linked, unsubstituted + 24 D-alanine + 24 ATP => Anteisoheptadecanoyllipoteichoic acid (n=24), linked, D-alanine substituted + 24 AMP + 24 Water + 24 Diphosphate  (cytosol)
   Genes: WM1_RS15730

40. anteisoheptadecanoyl-lipoteichoic acid synthesis (n=24), linked, N-acetylglucosamine substituted, EC 2.7.8.-
   Anteisoheptadecanoyllipoteichoic acid (n=24), linked, unsubstituted + 24 UDP-N-acetyl-alpha-D-glucosamine(2-) <=> Anteisoheptadecanoyllipoteichoic acid (n=24), linked, N-acetyl-D-glucosamine + 24 proton + 24 UDP  (cytosol)
   Genes: WM1_RS13455

41. Myristoyl-lipoteichoic acid synthesis n=24 unlinked D-alanine substituted
   24 D-alanine + 24 ATP + Myristoyllipoteichoic acid (n=24), linked, unsubstituted => 24 AMP + 24 Water + Myristoyllipoteichoic acid (n=24), linked, D-alanine substituted + 24 Diphosphate  (cytosol)
   Genes: WM1_RS15730

42. Palmitoyl-lipoteichoic acid synthesis n=24 unlinked D-alanine substituted
   24 D-alanine + 24 ATP + Palmitoyllipoteichoic acid (n=24), linked, unsubstituted => 24 AMP + 24 Water + Palmitoyllipoteichoic acid (n=24), linked, D-alanine substituted + 24 Diphosphate  (cytosol)
   Genes: WM1_RS15730

43. Anteisopentadecanoyl-lipoteichoic acid synthesis n=24 unlinked D-alanine substituted
   Anteisopentadecanoyllipoteichoic acid (n=24), linked, unsubstituted + 24 D-alanine + 24 ATP => Anteisopentadecanoyllipoteichoic acid (n=24), linked, D-alanine substituted + 24 AMP + 24 Water + 24 Diphosphate  (cytosol)
   Genes: WM1_RS15730

44. Isotetradecanoyl-lipoteichoic acid synthesis n=24 unlinked D-alanine substituted
   24 D-alanine + 24 ATP + Isotetradecanoyllipoteichoic acid (n=24), linked, unsubstituted => 24 AMP + 24 Water + Isotetradecanoyllipoteichoic acid (n=24), linked, D-alanine substituted + 24 Diphosphate  (cytosol)
   Genes: WM1_RS15730

45. Isopentadecanoyl-lipoteichoic acid synthesis n=24 unlinked D-alanine substituted
   24 D-alanine + 24 ATP + Isopentadecanoyllipoteichoic acid (n=24), linked, unsubstituted => 24 AMP + 24 Water + Isopentadecanoyllipoteichoic acid (n=24), linked, D-alanine substituted + 24 Diphosphate  (cytosol)
   Genes: WM1_RS15730

46. Isohexadecanoyl-lipoteichoic acid synthesis n=24 unlinked D-alanine substituted
   24 D-alanine + 24 ATP + Isohexadecanoyllipoteichoic acid (n=24), linked, unsubstituted => 24 AMP + 24 Water + Isohexadecanoyllipoteichoic acid (n=24), linked, D-alanine substituted + 24 Diphosphate  (cytosol)
   Genes: WM1_RS15730

47. myristoyl-lipoteichoic acid synthesis (n=24), linked, N-acetylglucosamine substituted, EC 2.7.8.-
   Myristoyllipoteichoic acid (n=24), linked, unsubstituted + 24 UDP-N-acetyl-alpha-D-glucosamine(2-) <=> 24 proton + Myristoyllipoteichoic acid (n=24), linked, N-acetyl-D-glucosamine + 24 UDP  (cytosol)
   Genes: WM1_RS13455

48. palmitoyl-lipoteichoic acid synthesis (n=24), linked, N-acetylglucosamine substituted, EC 2.7.8.-
   Palmitoyllipoteichoic acid (n=24), linked, unsubstituted + 24 UDP-N-acetyl-alpha-D-glucosamine(2-) <=> 24 proton + Palmitoyllipoteichoic acid (n=24), linked, N-acetyl-D-glucosamine + 24 UDP  (cytosol)
   Genes: WM1_RS13455

49. anteisopentadecanoyl-lipoteichoic acid synthesis (n=24), linked, N-acetylglucosamine substituted, EC 2.7.8.-
   Anteisopentadecanoyllipoteichoic acid (n=24), linked, unsubstituted + 24 UDP-N-acetyl-alpha-D-glucosamine(2-) <=> Anteisopentadecanoyllipoteichoic acid (n=24), linked, N-acetyl-D-glucosamine + 24 proton + 24 UDP  (cytosol)
   Genes: WM1_RS13455

50. isotetradecanoyl-lipoteichoic acid synthesis (n=24), linked, N-acetylglucosamine substituted, EC 2.7.8.-
   Isotetradecanoyllipoteichoic acid (n=24), linked, unsubstituted + 24 UDP-N-acetyl-alpha-D-glucosamine(2-) <=> 24 proton + Isotetradecanoyllipoteichoic acid (n=24), linked, N-acetyl-D-glucosamine + 24 UDP  (cytosol)
   Genes: WM1_RS13455

51. isopentadecanoyl-lipoteichoic acid synthesis (n=24), linked, N-acetylglucosamine substituted, EC 2.7.8.-
   Isopentadecanoyllipoteichoic acid (n=24), linked, unsubstituted + 24 UDP-N-acetyl-alpha-D-glucosamine(2-) <=> 24 proton + Isopentadecanoyllipoteichoic acid (n=24), linked, N-acetyl-D-glucosamine + 24 UDP  (cytosol)
   Genes: WM1_RS13455

52. isohexadecanoyl-lipoteichoic acid synthesis (n=24), linked, N-acetylglucosamine substituted, EC 2.7.8.-
   Isohexadecanoyllipoteichoic acid (n=24), linked, unsubstituted + 24 UDP-N-acetyl-alpha-D-glucosamine(2-) <=> 24 proton + Isohexadecanoyllipoteichoic acid (n=24), linked, N-acetyl-D-glucosamine + 24 UDP  (cytosol)
   Genes: WM1_RS13455

53. UDP-N-acetylenolpyruvoylglucosamine reductase, EC 1.1.1.158
   proton + Nicotinamide adenine dinucleotide phosphate - reduced + UDP-N-acetyl-3-O-(1-carboxyvinyl)-D-glucosamine => Nicotinamide adenine dinucleotide phosphate + UDP-N-acetylmuramate  (cytosol)
   Genes: WM1_RS15670

54. UDP-N-acetylmuramoyl-L-alanine synthetase, EC 6.3.2.8
   L-alanine + ATP + UDP-N-acetylmuramate => ADP + proton + hydrogenphosphate + UDP-N-acetylmuramoyl-L-alanine  (cytosol)
   Genes: WM1_RS12380

55. UDP-N-acetylmuramoyl-L-alanyl-D-glutamate synthetase, EC 6.3.2.9
   ATP + D-Glutamate + UDP-N-acetylmuramoyl-L-alanine => ADP + proton + hydrogenphosphate + UDP-N-acetylmuramoyl-L-alanyl-D-glutamate  (cytosol)
   Genes: WM1_RS08320

56. UDP-N-acetylmuramoyl-L-alanyl-D-glutamyl-meso-2,6-diaminopimelate synthetase, EC 6.3.2.13
   meso-2,6-Diaminoheptanedioate + ATP + UDP-N-acetylmuramoyl-L-alanyl-D-glutamate => ADP + proton + hydrogenphosphate + UDP-N-acetylmuramoyl-L-alanyl-D-gamma-glutamyl-meso-2,6-diaminopimelate  (cytosol)

57. UDP-N-acetylmuramoyl-L-alanyl-D-glutamyl-meso-2,6-diaminopimeloyl-D-alanyl-D-alanine synthetase, EC 6.3.2.15
   D-Alanyl-D-alanine + ATP + UDP-N-acetylmuramoyl-L-alanyl-D-gamma-glutamyl-meso-2,6-diaminopimelate => ADP + proton + hydrogenphosphate + UDP-N-acetylmuramoyl-L-alanyl-D-glutamyl-meso-2,6-diaminopimeloyl-D-alanyl-D-alanine  (cytosol)

58. Undecaprenyl diphosphate synthase, EC 2.5.1.31
   Farnesyl diphosphate + 8 Isopentenyl diphosphate => 8 Diphosphate + Undecaprenyl diphosphate  (cytosol)
   Genes: WM1_RS14375

Subsystem: Cell wall biosynthesis